Pathway: Metabolic pathways - Acidithiobacillus caldus ATCC 51756 (part 6 of 6)
KEGG pathway acz01100
Organism: Acidithiobacillus caldus ATCC 51756 (Prokaryotes > Bacteria > other Pseudomonadota > Acidithiobacillus)
Derived from the reference map by orthology, which does not show that the pathway is active here.
Only part of this genome's gene assignments is listed here.

Further reactions:
* dGDP <=> dGTP. dGTP + Pyruvate <=> dGDP + Phosphoenolpyruvate (R01858, EC 2.7.1.40). Catalysed by pyruvate kinase: Acaty_c0069, Acaty_c1298, Acaty_c2410.
* dGDP <=> dGMP. ATP + dGMP <=> ADP + dGDP (R02090, EC 2.7.4.8). Catalysed by guanylate kinase: Acaty_c1954.
* dCDP <=> dCMP. ATP + dCMP <=> ADP + dCDP (R01665, EC 2.7.4.25). Catalysed by CMP/dCMP kinase: Acaty_c1159.
* L-Alanine <=> D-Alanine (R00401, EC 5.1.1.1). Catalysed by alanine racemase: Acaty_c0262.
* 4-Guanidinobutanamide <=> 4-Guanidinobutanoate. 4-Guanidinobutanamide + H2O <=> 4-Guanidinobutanoate + Ammonia (R03180, EC 3.5.1.4). Catalysed by amidase: Acaty_m0023.
* Indole <=> L-Tryptophan. L-Serine + Indole <=> L-Tryptophan + H2O (R00674, EC 4.2.1.20). Catalysed by tryptophan synthase alpha chain: Acaty_c1998; tryptophan synthase beta chain: Acaty_c1999.
* Pyridoxal phosphate <=> Pyridoxamine phosphate. Pyridoxamine phosphate + H2O + Oxygen <=> Pyridoxal phosphate + Ammonia + Hydrogen peroxide (R00277, EC 1.4.3.5). Catalysed by pyridoxamine 5'-phosphate oxidase: Acaty_c0673.
* D-Glucono-1,5-lactone <=> beta-D-Glucose. beta-D-Glucose + NAD+ <=> D-Glucono-1,5-lactone + NADH + H+ (R01520, EC 1.1.1.47). Catalysed by glucose 1-dehydrogenase: Acaty_c1211.
* D-Glucono-1,5-lactone <=> beta-D-Glucose. beta-D-Glucose + NADP+ <=> D-Glucono-1,5-lactone + NADPH + H+ (R01521, EC 1.1.1.47). Catalysed by glucose 1-dehydrogenase: Acaty_c1211.
* D-Gluconic acid <=> 6-Phospho-D-gluconate. ATP + D-Gluconic acid <=> ADP + 6-Phospho-D-gluconate (R01737, EC 2.7.1.12). Catalysed by gluconokinase: Acaty_c2570.
* dTTP <=> dTMP. dTTP + H2O <=> dTMP + Diphosphate (R11323, EC 3.6.1.-). Catalysed by nucleoside triphosphate pyrophosphatase: Acaty_c2670.
* Thymidine <=> dTMP. dTMP + H2O <=> Thymidine + Orthophosphate (R01569, EC 3.1.3.5). Catalysed by 5'/3'-nucleotidase: Acaty_c0332.
* 7,8-Diaminononanoate <=> 8-Amino-7-(carboxyamino)nonanoate. 7,8-Diaminononanoate + CO2 <=> 8-Amino-7-(carboxyamino)nonanoate (R12933, EC 6.3.3.3). Catalysed by dethiobiotin synthetase: Acaty_c2471.
* Biotin <=> Biotinyl-5'-AMP. ATP + Biotin <=> Diphosphate + Biotinyl-5'-AMP (R01074, EC 6.3.4.15). Catalysed by BirA family transcriptional regulator, biotin operon repressor / biotin---[acetyl-CoA-carboxylase] ligase: Acaty_c0443.
* Biotinyl-5'-AMP <=> Holo-[carboxylase]. Biotinyl-5'-AMP + Apo-[carboxylase] <=> AMP + Holo-[carboxylase] (R05145, EC 6.3.4.15). Catalysed by BirA family transcriptional regulator, biotin operon repressor / biotin---[acetyl-CoA-carboxylase] ligase: Acaty_c0443.
* HCO3- <=> CO2. HCO3- + H+ <=> CO2 + H2O (R10092, EC 4.2.1.1). Catalysed by carbonic anhydrase: Acaty_c0911.
* Starch <=> alpha-D-Glucose. Starch + H2O <=> D-Glucose + Starch (R01790, EC 3.2.1.3). Catalysed by glucoamylase: Acaty_c1210.
* Maltose <=> D-Glucose. Amylose + n D-Glucose <=> n Maltose (R05196, EC 2.4.1.25). Catalysed by 4-alpha-glucanotransferase: Acaty_c0542.
* S-Adenosyl-L-homocysteine <=> S-Inosyl-L-homocysteine. S-Adenosyl-L-homocysteine + H2O <=> S-Inosyl-L-homocysteine + Ammonia (R00193, EC 3.5.4.28). Catalysed by 5-methylthioadenosine/S-adenosylhomocysteine deaminase: Acaty_c1102.
* 7,8-Dihydrobiopterin <=> Biopterin. 7,8-Dihydrobiopterin + NADP+ <=> Biopterin + NADPH + H+ (R12644, EC 1.5.1.33). Catalysed by pteridine reductase: Acaty_c2618.
* Tetrahydrobiopterin <=> Biopterin. Tetrahydrobiopterin + 2 NADP+ <=> Biopterin + 2 NADPH + 2 H+ (R01812, EC 1.5.1.33). Catalysed by pteridine reductase: Acaty_c2618.
* 4a-Hydroxytetrahydrobiopterin <=> Dihydrobiopterin. 4a-Hydroxytetrahydrobiopterin <=> Dihydrobiopterin + H2O (R04734, EC 4.2.1.96). Catalysed by 4a-hydroxytetrahydrobiopterin dehydratase: Acaty_c2239.
* Tetrahydrobiopterin <=> 7,8-Dihydrobiopterin. Tetrahydrobiopterin + NADP+ <=> 7,8-Dihydrobiopterin + NADPH + H+ (R11765, EC 1.5.1.33). Catalysed by pteridine reductase: Acaty_c2618.
* O-Acetyl-L-serine <=> S-Sulfo-L-cysteine. O-Acetyl-L-serine + Thiosulfate <=> S-Sulfo-L-cysteine + Acetate (R03132, EC 2.5.1.144). Catalysed by S-sulfo-L-cysteine synthase (O-acetyl-L-serine-dependent): Acaty_c0275.
* Reduced FMN <=> Prenylated FMNH2. Dimethylallyl phosphate + Reduced FMN <=> Prenylated FMNH2 + Orthophosphate (R11225, EC 2.5.1.129). Catalysed by flavin prenyltransferase: Acaty_c1426.
* Methylamine <=> N-Methyl-L-glutamate. Methylamine + L-Glutamate <=> Ammonia + N-Methyl-L-glutamate (R01586, EC 2.1.1.21). Catalysed by methylamine---glutamate N-methyltransferase subunit A: Acaty_m0188; methylamine---glutamate N-methyltransferase subunit B: Acaty_m0189; methylamine---glutamate N-methyltransferase subunit C: Acaty_m0190.
* Molybdoenzyme molybdenum cofactor <=> Guanylyl molybdenum cofactor. Molybdoenzyme molybdenum cofactor + GTP <=> Guanylyl molybdenum cofactor + Diphosphate (R11581, EC 2.7.7.77). Catalysed by molybdenum cofactor guanylyltransferase: Acaty_c2006.
* Propanoate <=> Propanoyl-CoA. ATP + Propanoate + CoA <=> AMP + Diphosphate + Propanoyl-CoA (R00925, EC 6.2.1.1). Catalysed by acetyl-CoA synthetase: Acaty_c1296.
* Propanoate <=> Propanoyl phosphate. ATP + Propanoate <=> ADP + Propanoyl phosphate (R01353, EC 2.7.2.1). Catalysed by acetate kinase: Acaty_c1088.
* D-Tagatose 6-phosphate <=> D-Tagatose 1,6-bisphosphate. D-Tagatose 6-phosphate + ATP <=> D-Tagatose 1,6-bisphosphate + ADP (R03236, EC 2.7.1.11). Catalysed by 6-phosphofructokinase 2: Acaty_c1301.
* D-Tagatose 6-phosphate <=> D-Tagatose 1,6-bisphosphate. CTP + D-Tagatose 6-phosphate <=> CDP + D-Tagatose 1,6-bisphosphate (R03237, EC 2.7.1.11). Catalysed by 6-phosphofructokinase 2: Acaty_c1301.
* D-Tagatose 6-phosphate <=> D-Tagatose 1,6-bisphosphate. UTP + D-Tagatose 6-phosphate <=> UDP + D-Tagatose 1,6-bisphosphate (R03238, EC 2.7.1.11). Catalysed by 6-phosphofructokinase 2: Acaty_c1301.
* D-Tagatose 6-phosphate <=> D-Tagatose 1,6-bisphosphate. ITP + D-Tagatose 6-phosphate <=> IDP + D-Tagatose 1,6-bisphosphate (R03239, EC 2.7.1.11). Catalysed by 6-phosphofructokinase 2: Acaty_c1301.
* myo-Inositol 4-phosphate <=> myo-Inositol. myo-Inositol 4-phosphate + H2O <=> myo-Inositol + Orthophosphate (R01186, EC 3.1.3.25). Catalysed by myo-inositol-1(or 4)-monophosphatase: Acaty_c0064, Acaty_c0806.
* Glycerone <=> Glycerone phosphate. Phosphoenolpyruvate + Glycerone <=> Pyruvate + Glycerone phosphate (R01012, EC 2.7.1.121). Catalysed by phosphoenolpyruvate---glycerone phosphotransferase subunit DhaK: Acaty_c0255; phosphoenolpyruvate---glycerone phosphotransferase subunit DhaL: Acaty_c0254.
* N-Carbamoylputrescine <=> Putrescine. N-Carbamoylputrescine + H2O <=> Putrescine + CO2 + Ammonia (R01152, EC 3.5.1.53). Catalysed by N-carbamoylputrescine amidase: Acaty_c2166.
* L-Glutamate 5-semialdehyde <=> L-Glutamate. L-Glutamate 5-semialdehyde + NAD+ + H2O <=> L-Glutamate + NADH + H+ (R00245, EC 1.2.1.88). Catalysed by RHH-type transcriptional regulator, proline utilization regulon repressor / proline dehydrogenase / delta 1-pyrroline-5-carboxylate dehydrogenase: Acaty_c0931.
* sn-Glycerol 3-phosphate <=> Glycerone phosphate. sn-Glycerol 3-phosphate + NAD+ <=> Glycerone phosphate + NADH + H+ (R00842, EC 1.1.1.94). Catalysed by glycerol-3-phosphate dehydrogenase (NAD(P)+): Acaty_c0768.
* sn-Glycerol 3-phosphate <=> Glycerone phosphate. sn-Glycerol 3-phosphate + NADP+ <=> Glycerone phosphate + NADPH + H+ (R00844, EC 1.1.1.94). Catalysed by glycerol-3-phosphate dehydrogenase (NAD(P)+): Acaty_c0768.
* sn-Glycerol 3-phosphate <=> Glycerone phosphate. sn-Glycerol 3-phosphate + FAD <=> Glycerone phosphate + FADH2 (R00848, EC 1.1.5.3). Catalysed by glycerol-3-phosphate dehydrogenase subunit C: Acaty_c0854.
* sn-Glycerol 3-phosphate <=> 1-Acyl-sn-glycerol 3-phosphate. Acyl phosphate + sn-Glycerol 3-phosphate <=> 1-Acyl-sn-glycerol 3-phosphate + Orthophosphate (R12241, EC 2.3.1.275). Catalysed by acyl phosphate:glycerol-3-phosphate acyltransferase: Acaty_c2623.
* [Glycine cleavage system H]-N6-octanoyl-L-lysine <=> Dihydrolipoylprotein (R12691). Catalysed by lipoyl synthase: Acaty_c2186; lipoyl synthase: Acaty_c2183.
* 3-(Methylthio)propanoate <=> 1,2-Dihydroxy-5-(methylthio)pent-1-en-3-one. 1,2-Dihydroxy-5-(methylthio)pent-1-en-3-one + Oxygen <=> 3-(Methylthio)propanoate + Formate + CO (R07363, EC 1.13.11.53). Catalysed by 1,2-dihydroxy-3-keto-5-methylthiopentene dioxygenase: Acaty_c2270.
* CDP-diacylglycerol <=> Phosphatidylglycerophosphate. CDP-diacylglycerol + sn-Glycerol 3-phosphate <=> CMP + Phosphatidylglycerophosphate (R01801, EC 2.7.8.5). Catalysed by CDP-diacylglycerol---glycerol-3-phosphate 3-phosphatidyltransferase: Acaty_c1650.
* Cardiolipin <=> Phosphatidylglycerol. 2 Phosphatidylglycerol <=> Cardiolipin + Glycerol (R07390, EC 2.7.8.-). Catalysed by cardiolipin synthase A/B: Acaty_c2436.
* D-Glucose 6-phosphate <=> D-Glucose. ATP + D-Glucose <=> ADP + D-Glucose 6-phosphate (R00299, EC 2.7.1.2). Catalysed by glucokinase: Acaty_c0543.
* D-Glucose 6-phosphate <=> D-Fructose 6-phosphate (R00771, EC 5.3.1.9). Catalysed by glucose-6-phosphate isomerase: Acaty_c0475.
* Cys-Gly <=> Glycine + L-Cysteine. Cys-Gly + H2O <=> L-Cysteine + Glycine (R00899, EC 3.4.11.1, 3.4.11.2). Catalysed by leucyl aminopeptidase: Acaty_c0754; aminopeptidase N: Acaty_c1977.
* Glutathione <=> R-S-Glutathione. RX + Glutathione <=> Halide + R-S-Glutathione (R03522, EC 2.5.1.18). Catalysed by glutathione S-transferase: Acaty_c2524, Acaty_c2704.
* R-S-Cysteinylglycine <=> S-Substituted L-cysteine. R-S-Cysteinylglycine + H2O <=> S-Substituted L-cysteine + Glycine (R04951, EC 3.4.11.1, 3.4.11.2). Catalysed by leucyl aminopeptidase: Acaty_c0754; aminopeptidase N: Acaty_c1977.
* Glutathione disulfide <=> Glutathione. 2 Glutathione + NADP+ <=> Glutathione disulfide + NADPH + H+ (R00115, EC 1.8.1.7). Catalysed by glutathione reductase (NADPH): Acaty_c2332.
* Glutathione disulfide <=> Glutathione. Hydrogen peroxide + 2 Glutathione <=> Glutathione disulfide + 2 H2O (R00274, EC 1.11.1.9). Catalysed by glutathione peroxidase: Acaty_c2632.
* Glutathione disulfide <=> Glutathione. 2 Glutathione + ROOH <=> Glutathione disulfide + H2O + ROH (R12578, EC 1.11.1.27). Catalysed by glutathione-dependent peroxiredoxin: Acaty_c2331.
* ITP <=> IMP. ITP + H2O <=> IMP + Diphosphate (R00720, EC 3.6.1.66). Catalysed by XTP/dITP diphosphohydrolase: Acaty_c2109.
* ITP <=> IDP. ATP + IDP <=> ADP + ITP (R00722, EC 2.7.4.6). Catalysed by nucleoside-diphosphate kinase: Acaty_c1132.
* Sucrose 6'-phosphate <=> UDP-glucose. UDP-glucose + D-Fructose 6-phosphate <=> UDP + Sucrose 6'-phosphate (R00766, EC 2.4.1.14). Catalysed by sucrose-phosphate synthase: Acaty_c1478.
* Acyl-[acyl-carrier protein] <=> trans-2,3-Dehydroacyl-[acyl-carrier protein]. Acyl-[acyl-carrier protein] + NADP+ <=> trans-2,3-Dehydroacyl-[acyl-carrier protein] + NADPH + H+ (R01404, EC 1.3.1.10). Catalysed by enoyl-[acyl-carrier protein] reductase I: Acaty_c2284.
* D-Xylonolactone <=> D-Xylonate. D-Xylonolactone + H2O <=> D-Xylonate (R02427, EC 3.1.1.110). Catalysed by xylono-1,5-lactonase: Acaty_c2569.
* Deoxycytidine <=> dCMP. dCMP + H2O <=> Deoxycytidine + Orthophosphate (R01664, EC 3.1.3.5). Catalysed by 5'/3'-nucleotidase: Acaty_c0332.
* Pyridoxal <=> Pyridoxamine. Pyridoxamine + H2O + Oxygen <=> Pyridoxal + Ammonia + Hydrogen peroxide (R01710, EC 1.4.3.5). Catalysed by pyridoxamine 5'-phosphate oxidase: Acaty_c0673.
* Pyridoxal <=> Pyridoxine. Pyridoxine + Oxygen <=> Pyridoxal + Hydrogen peroxide (R01711, EC 1.4.3.5). Catalysed by pyridoxamine 5'-phosphate oxidase: Acaty_c0673.
* (R)-S-Lactoylglutathione <=> (R)-Lactate. (R)-S-Lactoylglutathione + H2O <=> Glutathione + (R)-Lactate (R01736, EC 3.1.2.6). Catalysed by hydroxyacylglutathione hydrolase: Acaty_c1727.
* O-Acetyl-L-homoserine <=> L-Homoserine. Acetyl-CoA + L-Homoserine <=> CoA + O-Acetyl-L-homoserine (R01776, EC 2.3.1.31). Catalysed by homoserine O-acetyltransferase/O-succinyltransferase: Acaty_c2522.
* Nicotinamide-beta-riboside <=> Nicotinamide D-ribonucleotide. Nicotinamide D-ribonucleotide + H2O <=> Nicotinamide-beta-riboside + Orthophosphate (R02323, EC 3.1.3.5). Catalysed by 5'/3'-nucleotidase: Acaty_c0332.
* Nicotinamide D-ribonucleotide <=> NAD+. ATP + Nicotinamide D-ribonucleotide <=> Diphosphate + NAD+ (R00137, EC 2.7.7.18). Catalysed by nicotinate-nucleotide adenylyltransferase: Acaty_c2675.
* Nicotinamide D-ribonucleotide <=> Nicotinate D-ribonucleotide. Nicotinamide D-ribonucleotide + H2O <=> Nicotinate D-ribonucleotide + Ammonia (R02322, EC 3.5.1.42). Catalysed by nicotinamide-nucleotide amidase: Acaty_c1437.
* Deoxyuridine <=> dUMP. dUMP + H2O <=> Deoxyuridine + Orthophosphate (R02102, EC 3.1.3.5). Catalysed by 5'/3'-nucleotidase: Acaty_c0332.
* (R)-S-Lactoylglutathione <=> Methylglyoxal. (R)-S-Lactoylglutathione <=> Glutathione + Methylglyoxal (R02530, EC 4.4.1.5). Catalysed by lactoylglutathione lyase: Acaty_c2293.
* beta-D-Fructose 6-phosphate <=> alpha-D-Glucose 6-phosphate. alpha-D-Glucose 6-phosphate <=> beta-D-Fructose 6-phosphate (R02740, EC 5.3.1.9). Catalysed by glucose-6-phosphate isomerase: Acaty_c0475.
* 3-Oxoacyl-[acyl-carrier protein] <=> (3R)-3-Hydroxyacyl-[acyl-carrier protein]. (3R)-3-Hydroxyacyl-[acyl-carrier protein] + NADP+ <=> 3-Oxoacyl-[acyl-carrier protein] + NADPH + H+ (R02767, EC 1.1.1.100). Catalysed by 3-oxoacyl-[acyl-carrier protein] reductase: Acaty_c1001.
* (3R)-3-Hydroxyacyl-[acyl-carrier protein] <=> trans-2,3-Dehydroacyl-[acyl-carrier protein]. (3R)-3-Hydroxyacyl-[acyl-carrier protein] <=> trans-2,3-Dehydroacyl-[acyl-carrier protein] + H2O (R10208, EC 4.2.1.59). Catalysed by 3-hydroxyacyl-[acyl-carrier-protein] dehydratase: Acaty_c0835.
* UDP-N-acetylmuramoyl-L-alanine <=> UDP-N-acetylmuramoyl-L-alanyl-D-glutamate. ATP + UDP-N-acetylmuramoyl-L-alanine + D-Glutamate <=> ADP + Orthophosphate + UDP-N-acetylmuramoyl-L-alanyl-D-glutamate (R02783, EC 6.3.2.9). Catalysed by UDP-N-acetylmuramoylalanine--D-glutamate ligase: Acaty_c2505.
* UDP-N-acetylmuramoyl-L-alanyl-gamma-D-glutamyl-L-lysine <=> UDPMurNAc(oyl-L-Ala-D-gamma-Glu-L-Lys-D-Ala-D-Ala). ATP + UDP-N-acetylmuramoyl-L-alanyl-gamma-D-glutamyl-L-lysine + D-Alanyl-D-alanine <=> ADP + Orthophosphate + UDPMurNAc(oyl-L-Ala-D-gamma-Glu-L-Lys-D-Ala-D-Ala) (R04573, EC 6.3.2.10). Catalysed by UDP-N-acetylmuramoyl-tripeptide--D-alanyl-D-alanine ligase: Acaty_c2503.
* UDPMurNAc(oyl-L-Ala-D-gamma-Glu-L-Lys-D-Ala-D-Ala) <=> MurAc(oyl-L-Ala-D-gamma-Glu-L-Lys-D-Ala-D-Ala)-diphospho-undecaprenol. UDPMurNAc(oyl-L-Ala-D-gamma-Glu-L-Lys-D-Ala-D-Ala) + di-trans,poly-cis-Undecaprenyl phosphate <=> UMP + MurAc(oyl-L-Ala-D-gamma-Glu-L-Lys-D-Ala-D-Ala)-diphospho-undecaprenol (R05629, EC 2.7.8.13). Catalysed by phospho-N-acetylmuramoyl-pentapeptide-transferase: Acaty_c2504.
* MurAc(oyl-L-Ala-D-gamma-Glu-L-Lys-D-Ala-D-Ala)-diphospho-undecaprenol <=> Undecaprenyl-diphospho-N-acetylmuramoyl-(N-acetylglucosamine)-L-alanyl-gamma-D-glutamyl-L-lysyl-D-alanyl-D-alanine. MurAc(oyl-L-Ala-D-gamma-Glu-L-Lys-D-Ala-D-Ala)-diphospho-undecaprenol + UDP-N-acetyl-alpha-D-glucosamine <=> Undecaprenyl-diphospho-N-acetylmuramoyl-(N-acetylglucosamine)-L-alanyl-gamma-D-glutamyl-L-lysyl-D-alanyl-D-alanine + UDP (R05662, EC 2.4.1.227). Catalysed by UDP-N-acetylglucosamine--N-acetylmuramyl-(pentapeptide) pyrophosphoryl-undecaprenol N-acetylglucosamine transferase: Acaty_c2507.
* XTP <=> Xanthosine 5'-phosphate. XTP + H2O <=> Xanthosine 5'-phosphate + Diphosphate (R02720, EC 3.6.1.66). Catalysed by XTP/dITP diphosphohydrolase: Acaty_c2109.
* Pantetheine <=> Pantetheine 4'-phosphate. ATP + Pantetheine <=> ADP + Pantetheine 4'-phosphate (R02971, EC 2.7.1.33). Catalysed by type III pantothenate kinase: Acaty_c0442.
* UDP-N-acetylmuramoyl-L-alanine <=> UDP-N-acetylmuramate. ATP + UDP-N-acetylmuramate + L-Alanine <=> ADP + Orthophosphate + UDP-N-acetylmuramoyl-L-alanine (R03193, EC 6.3.2.8). Catalysed by UDP-N-acetylmuramate--alanine ligase: Acaty_c2508.
* 2-Carboxy-2,5-dihydro-5-oxofuran-2-acetate <=> 2-Oxo-2,3-dihydrofuran-5-acetate. 2-Carboxy-2,5-dihydro-5-oxofuran-2-acetate <=> 2-Oxo-2,3-dihydrofuran-5-acetate + CO2 (R03470, EC 4.1.1.44). Catalysed by 4-carboxymuconolactone decarboxylase: Acaty_c0666.
* 2',3'-Cyclic AMP <=> 3'-AMP. 2',3'-Cyclic AMP + H2O <=> 3'-AMP (R03537, EC 3.1.4.16). Catalysed by 2',3'-cyclic-nucleotide 2'-phosphodiesterase: Acaty_c0731.
* 3'-AMP <=> Adenosine. 3'-AMP + H2O <=> Adenosine + Orthophosphate (R01562, EC 3.1.3.6). Catalysed by 5'/3'-nucleotidase: Acaty_c0332.
* 2',3'-Cyclic UMP <=> 3'-UMP. 2',3'-Cyclic UMP + H2O <=> 3'-UMP (R03538, EC 3.1.4.16). Catalysed by 2',3'-cyclic-nucleotide 2'-phosphodiesterase: Acaty_c0731.
* 3'-UMP <=> Uridine. 3'-UMP + H2O <=> Uridine + Orthophosphate (R01877, EC 3.1.3.6). Catalysed by 5'/3'-nucleotidase: Acaty_c0332.
* Carbamate <=> Carbamoyl phosphate. ATP + Carbamate <=> ADP + Carbamoyl phosphate (R01395, EC 6.3.5.5). Catalysed by carbamoyl-phosphate synthase large subunit: Acaty_c0686; carbamoyl-phosphate synthase small subunit: Acaty_c0687.
* Phylloquinone <=> Phylloquinol. Phylloquinone + NADH + H+ <=> Phylloquinol + NAD+ (R03816, EC 1.6.5.2). Catalysed by NAD(P)H dehydrogenase (quinone): Acaty_c1016.
* Glutaminyl-tRNA <=> L-Glutamyl-tRNA(Gln). Glutaminyl-tRNA + L-Glutamate + Orthophosphate + ADP <=> L-Glutamyl-tRNA(Gln) + L-Glutamine + ATP + H2O (R03905, EC 6.3.5.7). Catalysed by aspartyl-tRNA(Asn)/glutamyl-tRNA(Gln) amidotransferase subunit A: Acaty_c2067; aspartyl-tRNA(Asn)/glutamyl-tRNA(Gln) amidotransferase subunit B: Acaty_c2066; aspartyl-tRNA(Asn)/glutamyl-tRNA(Gln) amidotransferase subunit C: Acaty_c2068.
* L-Glutamyl-tRNA(Gln) <=> L-Glutamate. ATP + L-Glutamate + tRNA(Gln) <=> AMP + Diphosphate + L-Glutamyl-tRNA(Gln) (R03651, EC 6.1.1.24). Catalysed by nondiscriminating glutamyl-tRNA synthetase: Acaty_c1197.
* 2',3'-Cyclic CMP <=> 3'-CMP. 2',3'-Cyclic CMP + H2O <=> 3'-CMP (R03929, EC 3.1.4.16). Catalysed by 2',3'-cyclic-nucleotide 2'-phosphodiesterase: Acaty_c0731.
* 3'-CMP <=> Cytidine. 3'-CMP + H2O <=> Cytidine + Orthophosphate (R02370, EC 3.1.3.6). Catalysed by 5'/3'-nucleotidase: Acaty_c0332.
* Phenylpropanoate <=> cis-3-(Carboxy-ethyl)-3,5-cyclo-hexadiene-1,2-diol. Phenylpropanoate + Oxygen + NADH + H+ <=> cis-3-(Carboxy-ethyl)-3,5-cyclo-hexadiene-1,2-diol + NAD+ (R06782, EC 1.14.12.19). Catalysed by 3-phenylpropionate/trans-cinnamate dioxygenase ferredoxin reductase component: Acaty_c1764.
* L-Selenocystathionine <=> Selenohomocysteine. L-Selenocystathionine + H2O <=> Selenohomocysteine + Ammonia + Pyruvate (R04941, EC 4.4.1.13). Catalysed by cysteine-S-conjugate beta-lyase: Acaty_c2479.
* Selenohomocysteine <=> L-Selenomethionine. Selenohomocysteine + 5-Methyltetrahydropteroyltri-L-glutamate <=> L-Selenomethionine + Tetrahydropteroyltri-L-glutamate (R09365, EC 2.1.1.14). Catalysed by 5-methyltetrahydropteroyltriglutamate--homocysteine methyltransferase: Acaty_c2526.
* L-Selenomethionine <=> Selenomethionyl-tRNA(Met). ATP + L-Selenomethionine + tRNA(Met) <=> AMP + Diphosphate + Selenomethionyl-tRNA(Met) (R04773, EC 6.1.1.10). Catalysed by methionyl-tRNA synthetase: Acaty_c0439.
* 2',3'-Cyclic GMP <=> Guanosine 3'-phosphate. 2',3'-Cyclic GMP + H2O <=> Guanosine 3'-phosphate (R05135, EC 3.1.4.16). Catalysed by 2',3'-cyclic-nucleotide 2'-phosphodiesterase: Acaty_c0731.
* Guanosine 3'-phosphate <=> Guanosine. Guanosine 3'-phosphate + H2O <=> Guanosine + Orthophosphate (R02148, EC 3.1.3.6). Catalysed by 5'/3'-nucleotidase: Acaty_c0332.
* cis-2-Chloro-4-carboxymethylenebut-2-en-1,4-olide <=> 2-Chloromaleylacetate. cis-2-Chloro-4-carboxymethylenebut-2-en-1,4-olide + H2O <=> 2-Chloromaleylacetate (R05511, EC 3.1.1.45). Catalysed by carboxymethylenebutenolidase: Acaty_c0966.
* (R)-Lipoate <=> Lipoyl-AMP. ATP + (R)-Lipoate <=> Diphosphate + Lipoyl-AMP (R07770, EC 6.3.1.20). Catalysed by lipoate---protein ligase: Acaty_c2185.
* 4-Fluoromuconolactone <=> 2-Maleylacetate. 4-Fluoromuconolactone + H2O <=> 2-Maleylacetate + Hydrofluoric acid (R08121, EC 3.1.1.45). Catalysed by carboxymethylenebutenolidase: Acaty_c0966.
* (S)-2-Aminobutanoate <=> 2-Oxobutanoate. (S)-2-Aminobutanoate + 2-Oxoglutarate <=> 2-Oxobutanoate + L-Glutamate (R10991, EC 2.6.1.42). Catalysed by branched-chain amino acid aminotransferase: Acaty_c1957.
* (S)-2-Aminobutanoate <=> gamma-L-Glutamyl-L-2-aminobutyrate. ATP + L-Glutamate + (S)-2-Aminobutanoate <=> ADP + Orthophosphate + gamma-L-Glutamyl-L-2-aminobutyrate (R10993, EC 6.3.2.2). Catalysed by glutamate---cysteine ligase: Acaty_c0299.
* gamma-L-Glutamyl-L-2-aminobutyrate <=> Ophthalmate. ATP + gamma-L-Glutamyl-L-2-aminobutyrate + Glycine <=> ADP + Orthophosphate + Ophthalmate (R10994, EC 6.3.2.3). Catalysed by glutathione synthase: Acaty_c0298.
* (R)-Lipoate <=> Enzyme N6-(lipoyl)lysine. ATP + (R)-Lipoate + [Lipoyl-carrier protein]-L-lysine <=> Protein N6-(lipoyl)lysine + AMP + Diphosphate (R11143, EC 6.3.1.20). Catalysed by lipoate---protein ligase: Acaty_c2185.
* H. pylori KDO2-lipid IVA <=> Stearoyl-KDO2-lipid IVA. Octadecanoyl-[acyl-carrier protein] + H. pylori KDO2-lipid IVA <=> Stearoyl-KDO2-lipid IVA + Acyl-carrier protein (R12193, EC 2.3.1.-). Catalysed by Kdo2-lipid IVA lauroyltransferase/acyltransferase: Acaty_c2678.
* Acyl-[acyl-carrier protein] <=> Acyl phosphate. Acyl-[acyl-carrier protein] + Orthophosphate <=> Acyl phosphate + Acyl-carrier protein (R12240, EC 2.3.1.274). Catalysed by phosphate acyltransferase: Acaty_c0998.
* (R)-Lipoate <=> Lipoylprotein. ATP + (R)-Lipoate + Glycine cleavage system H <=> Lipoylprotein + AMP + Diphosphate (R12433, EC 6.3.1.20). Catalysed by lipoate---protein ligase: Acaty_c2185.
* Dihydrolipoate <=> Dihydrolipoyl-AMP. ATP + Dihydrolipoate <=> Dihydrolipoyl-AMP + Diphosphate (R12434). Catalysed by lipoate---protein ligase: Acaty_c2185.
* Acyl-[acyl-carrier protein] + Malonyl-[acyl-carrier protein] <=> 3-Oxoacyl-[acyl-carrier protein] + CO2 + Acyl-carrier protein (R02768, EC 2.3.1.179). Catalysed by 3-oxoacyl-[acyl-carrier-protein] synthase II: Acaty_c1003.

Other genes on the map:
* Acaty_c2568: Lead, cadmium, zinc and mercury transporting ATPase [K01535; EC 7.1.2.1]
* Acaty_c0026: F-type H+-transporting ATPase subunit a [K02108]
* Acaty_c0028: F-type H+-transporting ATPase subunit b [K02109]
* Acaty_c0027: F-type H+-transporting ATPase subunit c [K02110]
* Acaty_c0030: ATP synthase alpha chain [K02111; EC 7.1.2.2, 7.2.2.1]
* Acaty_c0032: ATP synthase beta chain [K02112; EC 7.1.2.2, 7.2.2.1]
* Acaty_c0029: F-type H+-transporting ATPase subunit delta [K02113]
* Acaty_c0033: F-type H+-transporting ATPase subunit epsilon [K02114]
* Acaty_c1447: F-type H+-transporting ATPase subunit epsilon [K02114]
* Acaty_c0031: F-type H+-transporting ATPase subunit gamma [K02115]
* Acaty_1p0023: cytochrome o ubiquinol oxidase subunit III [K02299]
* Acaty_c0679: cytochrome o ubiquinol oxidase subunit III [K02299]
* Acaty_c2062: cytochrome o ubiquinol oxidase subunit III [K02299]
* Acaty_1p0022: cytochrome o ubiquinol oxidase subunit IV [K02300]
* Acaty_c0680: cytochrome o ubiquinol oxidase subunit IV [K02300]
* Acaty_c2061: cytochrome o ubiquinol oxidase subunit IV [K02300]
* Acaty_c2482: Lipopolysaccharide heptosyltransferase I [K02841; EC 2.4.99.23]
* Acaty_c2612: ADP-heptose--lipooligosaccharide heptosyltransferase II [K02843; EC 2.4.99.24]
* Acaty_c2485: O-antigen polymerase [K02847; EC 2.4.99.26]
* Acaty_c0695: Cell division protein FtsI (Peptidoglycan synthetase) [K03587; EC 3.4.16.4]
* Acaty_c0715: Cell division protein FtsI (Peptidoglycan synthetase) [K03587; EC 3.4.16.4]
* Acaty_c2501: Cell division protein FtsI (Peptidoglycan synthetase) [K03587; EC 3.4.16.4]
* Acaty_c2532: Cell division protein FtsI (Peptidoglycan synthetase) [K03587; EC 3.4.16.4]
* Acaty_c0477: Multimodular transpeptidase-transglycosylase [K05366; EC 2.4.99.28, 3.4.16.4]
* Acaty_c1196: Multimodular transpeptidase-transglycosylase [K05366; EC 2.4.99.28, 3.4.16.4]
* Acaty_c1087: Multimodular transpeptidase-transglycosylase [K05367; EC 2.4.99.28]
* Acaty_c0727: Penicillin-binding protein 2 (PBP-2) [K05515; EC 3.4.16.4]
* Acaty_c2217: Penicillin-binding protein 2 (PBP-2) [K05515; EC 3.4.16.4]
* Acaty_c2536: Penicillin-binding protein 2 (PBP-2) [K05515; EC 3.4.16.4]
* Acaty_c1355: Putative terminal quinol oxidase, subunit DoxD [K05908; EC 1.8.5.2]
* Acaty_c0476: D-alanyl-D-alanine carboxypeptidase [K07258; EC 3.4.16.4]
* Acaty_c0951: D-alanyl-D-alanine carboxypeptidase [K07258; EC 3.4.16.4]
* Acaty_c2219: D-alanyl-D-alanine carboxypeptidase [K07258; EC 3.4.16.4]
* Acaty_c2539: D-alanyl-D-alanine carboxypeptidase [K07258; EC 3.4.16.4]
* Acaty_c1390: D-alanyl-D-alanine carboxypeptidase [K07259; EC 3.4.16.4, 3.4.21.-]
* Acaty_c1392: cytochrome c [K08738]

Modules complete in this genome:
* Valine/isoleucine biosynthesis, pyruvate => valine / 2-oxobutanoate => isoleucine (M00019)
* Shikimate pathway, phosphoenolpyruvate + erythrose-4P => chorismate (M00022)
* Tryptophan biosynthesis, chorismate => tryptophan (M00023)
* Histidine biosynthesis, PRPP => histidine (M00026)
* Ornithine biosynthesis, glutamate => ornithine (M00028)
* De novo purine biosynthesis, PRPP + glutamine => IMP (M00048)
* Adenine ribonucleotide biosynthesis, IMP => ADP,ATP (M00049)
* Guanine ribonucleotide biosynthesis, IMP => GDP,GTP (M00050)
* Pyrimidine ribonucleotide biosynthesis, UMP => UDP/UTP,CDP/CTP (M00052)
* Deoxyribonucleotide biosynthesis, ADP/GDP/CDP/UDP => dATP/dGTP/dCTP/dUTP (M00053)
* beta-Oxidation, acyl-CoA synthesis (M00086)
* CMP-KDO biosynthesis, ribulose-5P => CMP-KDO (M00063)
* NADH:quinone oxidoreductase, prokaryotes (M00144)
* Citrate cycle, first carbon oxidation, oxaloacetate => 2-oxoglutarate (M00010)
* Glycolysis, core module involving three-carbon compounds (M00002)
* Pentose phosphate pathway (Pentose phosphate cycle) (M00004)
* PRPP biosynthesis, ribose-5P => PRPP (M00005)
* Pentose phosphate pathway, oxidative phase, glucose-6P => ribulose-5P (M00006)
* Glycolysis (Embden-Meyerhof pathway), glucose => pyruvate (M00001)
* NAD biosynthesis, aspartate => quinolinate => NAD (M00115)
* Ubiquinone biosynthesis, prokaryotes, chorismate (+ polyprenyl-PP) => ubiquinol (M00117)
* Glutathione biosynthesis, glutamate => glutathione (M00118)
* Pentose phosphate pathway, non-oxidative phase, fructose-6P => ribose-5P (M00007)
* Proline biosynthesis, glutamate => proline (M00015)
* Lysine biosynthesis, succinyl-DAP pathway, aspartate => lysine (M00016)
* Threonine biosynthesis, aspartate => homoserine => threonine (M00018)
* Coenzyme A biosynthesis, pantothenate => CoA (M00120)
* Biotin biosynthesis, pimeloyl-ACP/CoA => biotin (M00123)
* UDP-Glc biosynthesis, Glc => UDP-Glc (M00549)
* Glycine cleavage system (M00621)
* Cytochrome o ubiquinol oxidase (M00417)
* Sulfur oxidation, SOX system, thiosulfate => sulfate (M00595)
* Isoleucine biosynthesis, threonine => 2-oxobutanoate => isoleucine (M00570)
* Pimeloyl-ACP biosynthesis, BioC-BioH pathway, malonyl-ACP => pimeloyl-ACP (M00572)
* F-type ATPase, prokaryotes and chloroplasts (M00157)
* Leucine biosynthesis, 2-oxoisovalerate => 2-oxoisocaproate (M00432)
* Fatty acid biosynthesis, initiation (M00082)
* Fatty acid biosynthesis, elongation (M00083)
* Pyruvate oxidation, pyruvate => acetyl-CoA (M00307)
* Phosphatidylcholine (PC) biosynthesis, PE => PC (M00091)
* Phosphatidylethanolamine (PE) biosynthesis, PA => PS => PE (M00093)
* Reductive pentose phosphate cycle (Calvin cycle) (M00165)
* Arginine biosynthesis, ornithine => arginine (M00844)
* dTDP-L-Rha biosynthesis, Glc-1P => dTDP-L-Rha (M00793)
* Glycogen biosynthesis, glucose-1P => glycogen/starch (M00854)
* Lipoic acid biosynthesis, plants and bacteria, octanoyl-ACP => dihydrolipoyl-E2/H (M00881)
* Molybdenum cofactor biosynthesis, GTP => molybdenum cofactor (M00880)
* Pyrimidine deoxyribonucleotide biosynthesis, UDP => dTTP (M00938)
* Proline degradation, proline => glutamate (M00970)
* UDP-GlcNAc biosynthesis, prokaryotes, Fru-6P => UDP-GlcNAc (M00909)
* Sulfur oxidation, tetrathionate intermediate (S4I) pathway, thiosulfate => sulfur + sulfate + thiosulfate (M00984)
* UDP-MurNAc biosynthesis, Fru-6P => UDP-MurNAc (M00995)
* UDP-GlcA/GalA biosynthesis, UDP-Glc => UDP-GlcA => UDP-GalA (M00999)
* GDP-Man biosynthesis, Fru-6P => GDP-Man (M01000)

Related pathways:
* Glycolysis / Gluconeogenesis; Citrate cycle (TCA cycle); Pentose phosphate pathway; Pentose and glucuronate interconversions; Fructose and mannose metabolism; Galactose metabolism; Ascorbate and aldarate metabolism; Fatty acid biosynthesis; Fatty acid degradation; Mycolic acid biosynthesis; Ubiquinone and other terpenoid-quinone biosynthesis; Oxidative phosphorylation; Arginine biosynthesis; Purine metabolism; Pyrimidine metabolism; Alanine, aspartate and glutamate metabolism; Glycine, serine and threonine metabolism; Monobactam biosynthesis; Cysteine and methionine metabolism; Valine, leucine and isoleucine degradation; Valine, leucine and isoleucine biosynthesis; Lysine biosynthesis; Lysine degradation; Arginine and proline metabolism; Carbapenem biosynthesis; Histidine metabolism; Tyrosine metabolism; Phenylalanine metabolism; Chlorocyclohexane and chlorobenzene degradation; Benzoate degradation; Fluorobenzoate degradation; Tryptophan metabolism; Phenylalanine, tyrosine and tryptophan biosynthesis; Novobiocin biosynthesis; beta-Alanine metabolism; Taurine and hypotaurine metabolism; Selenocompound metabolism; D-Amino acid metabolism; Glutathione metabolism; Starch and sucrose metabolism; Amino sugar and nucleotide sugar metabolism; Streptomycin biosynthesis; Polyketide sugar unit biosynthesis; Acarbose and validamycin biosynthesis; Lipopolysaccharide biosynthesis; Biosynthesis of various nucleotide sugars; Exopolysaccharide biosynthesis; Peptidoglycan biosynthesis; Teichoic acid biosynthesis; Glycerolipid metabolism; Inositol phosphate metabolism; Glycerophospholipid metabolism; Pyruvate metabolism; Toluene degradation; Aminobenzoate degradation; Glyoxylate and dicarboxylate metabolism; Propanoate metabolism; Styrene degradation; Butanoate metabolism; C5-Branched dibasic acid metabolism; One carbon pool by folate; Methane metabolism; Carbon fixation by Calvin cycle; Other carbon fixation pathways; Thiamine metabolism; Riboflavin metabolism; Vitamin B6 metabolism; Nicotinate and nicotinamide metabolism; Pantothenate and CoA biosynthesis; Biotin metabolism; Lipoic acid metabolism; Folate biosynthesis; Porphyrin metabolism; Terpenoid backbone biosynthesis; Carotenoid biosynthesis; Sesquiterpenoid and triterpenoid biosynthesis; Nitrogen metabolism; Sulfur metabolism; Biosynthesis of various plant secondary metabolites
